AGORA2 Pseudomonas aeruginosa MPAO1 P1, a genome-scale metabolic model of Pseudomonas aeruginosa MPAO1 P1: subsystems with one or two reactions
Reactions are grouped by the subsystem they have in other AGORA2 strains.

- 10-Deoxymethymycin + H+ + NADPH + O2 => H2O + Methymycin + NADP+ in the cytoplasm. 10-deoxymethymycin,reduced ferredoxin:oxygen oxidoreductase (methymycin-forming), encoded by WP_003112685.1.
- 10-Deoxymethymycin + H+ + NADPH + O2 => H2O + NADP+ + Neomethymycin in the cytoplasm. 10-deoxymethymycin,reduced ferredoxin:oxygen oxidoreductase (neomethymycin-forming), encoded by WP_003112685.1.
Subsystem: Biosynthesis of 12-, 14- and 16-membered macrolides

- 2-Dehydro-3-deoxy-L-pentonate => 2,5-Dioxopentanoate + H2O in the cytoplasm. 2-Dehydro-3-deoxy-L-arabinonate hydro-lyase (EC 4.2.1.43), encoded by O1O_RS48310 or O1O_RS48315 or WP_003096890.1.
- D-Galactarate => 5-Dehydro-4-deoxy-D-glucarate + H2O in the cytoplasm. galactarate dehydratase (EC 4.2.1.42), encoded by WP_003096179.1 or O1O_RS33135.
Subsystem: Ascorbate and aldarate metabolism

- ATP + Dimethylallyl diphosphate + H+ <=> Isopentenyladenosine-5-triphosphate + Diphosphate in the cytoplasm. 2-Isopentenyl-diphosphate:ATP delta2-isopentenyltransferase, encoded by O1O_RS45875 or WP_003113907.1.
- ADP + Dimethylallyl diphosphate + H+ <=> Isopnetenyladenosine-5-diphosphate + Diphosphate in the cytoplasm. 2-Isopentenyl-diphosphate:ADP delta2-isopentenyltransferase, encoded by WP_003113907.1 or O1O_RS45875.
Subsystem: Zeatin biosynthesis

- 3-Fluorocatechol + O2 <=> 2-Fluoro-cis,cis-muconate + 2 H+ in the cytoplasm. 3-fluorocatechol:oxygen 1,2-oxidoreductase, encoded by O1O_RS39975 or WP_003113307.1.
- 4-Fluorocatechol + O2 <=> 3-Fluoro-cis,cis-muconate + 2 H+ in the cytoplasm. 4-fluorocatechol:oxygen 1,2-oxidoreductase, encoded by WP_003113307.1 or O1O_RS39975.
Subsystem: Fluorobenzoate degradation

- (Hydroxymethylphenyl)succinyl-CoA + NAD+ <=> Benzoylsuccinyl-CoA + H+ + NADH in the cytoplasm. (3S)-3-Hydroxyacyl-CoA:NAD+ oxidoreductase, encoded by WP_003100703.1 or O1O_RS47705 or WP_003102518.1 or WP_003114059.1 or O1O_RS46730 or O1O_RS51900 or O1O_RS42260 or WP_003114595.1 or O1O_RS40220 or WP_003113884.1 or O1O_RS53255.
- 4-Methylmuconolactone <=> 3-Methylmuconolactone in the cytoplasm. 4-Carboxymethyl-4-methylbut-2-en-1,4-olide methylmutase, encoded by WP_003106314.1.
Subsystem: Toluene degradation

- 3-hydroxypropanoyl-CoA(4-) <=> H2O + acryloyl-CoA(4-) in the cytoplasm. 3-Hydroxypropionyl-CoA hydro-lyase, encoded by O1O_RS52365 or WP_003085498.1 or WP_003086299.1 or WP_003087759.1 or O1O_RS47705 or WP_003114169.1 or WP_003114596.1 or WP_003086719.1 or O1O_RS46730 or WP_003104155.1 or WP_003087972.1 or O1O_RS52745 or WP_003114421.1 or O1O_RS34980 or WP_016562186.1 or WP_003091874.1 or WP_003093932.1 or WP_003114532.1 or O1O_RS55215 or O1O_RS57150 or O1O_RS51735 or WP_003091478.1 or O1O_RS55885.
- 3-hydroxypropanoyl-CoA(4-) + ADP + phosphate <=> 3-hydroxypropionate + ATP + CoA in the cytoplasm. 3-Hydroxypropionyl-CoA Synthatase, encoded by O1O_RS48885.
Subsystem: Carbon fixation pathways in prokaryotes

- Apigenin 7-O-beta-D-glucoside + UDP-apiose <=> Apigenin 7-O-[beta-D-apiosyl-(1->2)-beta-D-glucoside] + H+ + UDP in the cytoplasm. UDP-apiose:apigenin 7-O-beta-D-glucoside 2-O-beta-D-apiofuranosyltransferase, encoded by O1O_RS44335.
Subsystem: Plant polysaccharide degradation

- (2-Aminoethyl)phosphonate + Pyruvate => L-alanine + Phosphonoacetaldehyde in the cytoplasm. 2 aminoethylphosphonate pyruvate transaminase (EC 2.6.1.37), encoded by O1O_RS30685.
Subsystem: Phosphonate and phosphinate metabolism

- (3S)-Citryl-CoA <=> Acetyl-CoA + H+ + Oxaloacetate in the cytoplasm. (3S)-citryl-CoA oxaloacetate-lyase (acetyl-CoA-forming), encoded by O1O_RS46985 or WP_003113994.1.
Subsystem: C5-branched dibasic acid metabolism

- Caffeoyl-CoA + Quinate <=> Chlorogenate + CoA + H+ in the cytoplasm. Caffeoyl-CoA:quinate O-(hydroxycinnamoyl)transferase, encoded by O1O_RS32915.
Subsystem: Caffeine metabolism

- CDP-4-dehydro-3-6-dideoxy-D-glucose + H2O + NAD+ <=> CDP-4-dehydro-6-deoxy-D-glucose + H+ + NADH in the cytoplasm. CDP-4-dehydro-3,6-dideoxy-D-glucose:NAD+ 3-oxydoreductase, encoded by WP_003083347.1.
- CDP-4-dehydro-3-6-dideoxy-D-glucose + H2O + NADP+ <=> CDP-4-dehydro-6-deoxy-D-glucose + H+ + NADPH in the cytoplasm. CDP-4-dehydro-3,6-dideoxy-D-glucose:NADP+ 3-oxydoreductase, encoded by WP_003083347.1.
Subsystem: Polyketide sugar unit biosynthesis

- 2-Oxoglutarate + Gibberellin A9 + O2 <=> CO2 + Gibberellin A4 + Succinate in the cytoplasm. (Gibberellin-9),2-oxoglutarate:oxygen oxidoreductase (3beta-hydroxylating), encoded by WP_003114311.1.
- 2-Oxoglutarate + Gibberellin 20 + O2 => CO2 + Gibberellin 1 + Succinate in the cytoplasm. (Gibberellin-20),2-oxoglutarate:oxygen oxidoreductase (3beta-hydroxylating), encoded by WP_003114311.1.
Subsystem: Diterpenoid biosynthesis

- D-glucurono-6,3-lactone + 2 H2O + NAD+ => D-glucarate(2-) + 3 H+ + NADH in the cytoplasm. D-Glucuronolactone:NAD+ Oxidoreductase (EC 1.2.1.3), encoded by O1O_RS43570.
Subsystem: Vitamin C metabolism

- L-Glutamyl-tRNA(Glu) + H+ + NADPH => L-Glutamate 1-semialdehyde + NADP+ + tRNA (Glu) in the cytoplasm. glutamyl-tRNA reductase (EC 1.2.1.70), encoded by WP_003095001.1 or O1O_RS54555.
- ATP + L-glutamate + tRNA (Glu) => AMP + L-Glutamyl-tRNA(Glu) + Diphosphate in the cytoplasm. Glutamyl-tRNA synthetase (EC 6.1.1.17), encoded by O1O_RS40935.
Subsystem: tRNA Charging

- H2O + NAD+ + trans-Citral <=> Geranic acid + 2 H+ + NADH in the cytoplasm. geranial:NAD+ oxidoreductase, encoded by O1O_RS57510 or WP_003111187.1 or O1O_RS38515.
- 3-Hydroxy-5-methylhex-4-enoyl-CoA + NAD+ <=> 5-Methyl-3-oxo-4-hexenoyl-CoA + H+ + NADH in the cytoplasm. 3-hydroxy-5-methylhex-4-enoyl-CoA:NAD+ oxidoreductase, encoded by WP_003113884.1 or O1O_RS53255 or WP_003114595.1 or O1O_RS40220 or WP_003114059.1 or WP_003102518.1 or O1O_RS46730 or O1O_RS51900 or O1O_RS42260 or WP_003100703.1 or O1O_RS47705.
Subsystem: Geraniol degradation

- 5(S)-HPETE(1-) + 2 Reduced glutathione => 5(S)-HETE + Oxidized glutathione + H2O in the cytoplasm. Glutathione Peroxidase (EC 1.11.1.9), encoded by WP_003090910.1 or O1O_RS30570 or WP_003082631.1 or WP_003109429.1.
Subsystem: Arachidonic acid metabolism

- H2O + Isochorismate => 2,3-Dihydro-2,3-dihydroxybenzoate + Pyruvate in the cytoplasm. isochorismatase (EC 3.3.2.1), encoded by O1O_RS46465 or O1O_RS53505 or O1O_RS44225.
Subsystem: Biosynthesis of siderophore group nonribosomal peptides

- L-cysteate(1-) + H+ => CO2 + Taurine in the cytoplasm. 3-Sulfoalanine Carboxy-Lyase (EC 4.1.1.15, 4.1.1.29), encoded by WP_003095365.1.
- L-arginine + Taurine <=> Ornithine + Taurocyamine in the cytoplasm. L-arginine:taurine amidinotransferase, encoded by O1O_RS55450 or WP_003090868.1.
Subsystem: Taurine and hypotaurine metabolism

- Protein serine <=> [Protein]-D-serine in the cytoplasm. [Protein]-L-serine epimerase, encoded by WP_003099300.1 or O1O_RS54575.
- ATP + Protein histidine => ADP + H+ + Protein N-pros-phosphohistidine in the cytoplasm. ATP:protein-L-histidine N(pi)-phosphotransferase, encoded by O1O_RS49340.
Subsystem: Histone phosphorylation

- Methylitaconate <=> 2,3-Dimethylmaleate in the cytoplasm. Methylitaconate delta2-delta3-isomerase, encoded by WP_003112567.1.
Subsystem: Nicotine degradation

- cis-2-Methyl-5-isopropylhexa-2,5-dienal + H2O + NAD+ <=> cis-2-Methyl-5-isopropylhexa-2,5-dienoic acid + 2 H+ + NADH in the cytoplasm. cis-2-Methyl-5-isopropylhexa-2,5-dienal dehydrogenase, encoded by O1O_RS57510 or O1O_RS38515 or WP_003111187.1.
- H2O + NAD+ + trans-2-Methyl-5-isopropylhexa-2,5-dienal <=> 2 H+ + NADH + trans-2-Methyl-5-isopropylhexa-2,5-dienoic acid in the cytoplasm. trans-2-Methyl-5-isopropylhexa-2,5-dienal dehydrogenase, encoded by O1O_RS38515 or WP_003111187.1 or O1O_RS57510.
Subsystem: Limonene and pinene degradation

- H2O + N-Methyl-2-oxoglutaramate <=> 2-Oxoglutarate + methylammonium in the cytoplasm. N-Methyl-2-oxoglutaramate methylamidohydrolase, encoded by WP_003112664.1 or WP_003112712.1 or WP_003112771.1 or WP_003101313.1.
- p-Hydroxyphenylethanolamine <=> (4-hydroxyphenyl)acetaldehyde + Ammonium in the cytoplasm. Octopamine hydro-lyase (deaminating), encoded by WP_003113703.1.
Subsystem: Primary amine metabolism

- 2-Methylnaphthalene + Fumarate => Naphthyl-2-methyl-succinic acid in the cytoplasm. Spore photoproduct lyase (EC 4.1.99.-), encoded by WP_003093313.1.
Subsystem: Naphthalene degradation

- Ornithine <=> D-ornithinium(1+) in the cytoplasm. Ornithine racemase, encoded by O1O_RS42260 or O1O_RS46730 or O1O_RS47705.
Subsystem: D-Arginine and D-ornithine metabolism

- ATP + CoA + H+ + oxalate(2-) <=> AMP + oxalyl-CoA + Diphosphate in the cytoplasm. Oxalate:CoA ligase (AMP-forming) (EC 6.2.1.8), encoded by O1O_RS30510.
Subsystem: Oxalate metabolism

- (Z)-Phenylacetaldehyde oxime <=> Benzyl cyanide + H2O in the cytoplasm. (Z)-phenylacetaldehyde-oxime hydro-lyase, encoded by O1O_RS50980 or WP_003114362.1 or O1O_RS29865.
Subsystem: Cyanoamino acid metabolism

- H2O + Phosphonoacetaldehyde => Acetaldehyde + phosphate in the cytoplasm. phosphonoacetaldehyde hydrolase (EC 3.11.1.1), encoded by WP_003112369.1 or O1O_RS30690.
Subsystem: Aminophosphonate metabolism

- H2O + pantetheine => cysteaminium + (R)-Pantothenate in the cytoplasm. (R)-Pantetheine Amidohydrolase (EC 3.5.1.92), encoded by WP_003112605.1 or O1O_RS33020.
Subsystem: CoA catabolism

- H2O + Diphosphate => H+ + 2 phosphate in the cytoplasm. Inorganic Diphosphatase (EC 3.6.1.1), encoded by WP_003093248.1 or O1O_RS56625.
Subsystem: Oxidative phosphorylation

- choloyl-CoA(4-) + H2O => Cholate + CoA + H+ in the cytoplasm. Palmitoyl Coenzyme A Hydrolase, encoded by O1O_RS48885.
- NAD+ + 5beta-cholestane-3alpha,7alpha,26-triol <=> H+ + NADH + 3alpha,7alpha-dihydroxy-5beta-cholestan-26-al in the cytoplasm. Alcohol Dehydrogenase Bile Acid Biosynthesis, encoded by WP_003113026.1 or WP_003113749.1 or O1O_RS41635 or O1O_RS43055 or WP_003113628.1 or O1O_RS47715 or O1O_RS31755 or O1O_RS43845 or O1O_RS48170.
Subsystem: Bile acid synthesis

- ATP + Lipoate <=> lipoyl-AMP(1-) + Diphosphate in the cytoplasm. RE1944 (EC 2.3.1.65), encoded by O1O_RS57280.
Subsystem: Lipoate metabolism

- H2O + Sedoheptulose 1,7-bisphosphate => phosphate + Sedoheptulose 7-phosphate in the cytoplasm. Sedoheptulose 1,7-bisphosphate 1-phosphohydrolase, encoded by O1O_RS53835.
Subsystem: Carbon fixation in photosynthetic organisms

- H+ [periplasm] + Trimethylamine N-oxide [periplasm] <=> H+ [cytoplasm] + Trimethylamine N-oxide [cytoplasm]. Trimethylamine N-oxide transport via proton symport, reversible, periplasmatic, no gene assigned.
Subsystem: Transport